Citric Acid Cycle in an organism or community that the file does not name
Subsystem of YT_bin_34_pep (JianfengLiu1/Biohydrogen_GEMs_iMeta), a genome-scale metabolic model of an organism or community that the file does not name. It holds 7 reactions and 7 genes.
The model file names no subsystems; reactions are grouped by the subsystem or pathway that their identifiers have in BiGG, VMH, KEGG or MetaCyc, so a group may be only a fragment of its pathway.

reaction | equation | compartment | EC | gene rule | PMID
AKGDH: 2-Oxogluterate dehydrogenase | 2-Oxoglutarate + CoA + NAD+ => CO2 + NADH + Succinyl-CoA | cytosol | 1.2.1.52, 1.2.4.2, 1.8.1.4, 2.3.1.61 | YT_bin_34_GM002159 | -
SUCOAS: Succinyl-CoA synthetase (ADP-forming) | ATP + CoA + Succinate <=> ADP + Phosphate + Succinyl-CoA | cytosol | 6.2.1.5 | YT_bin_34_GM001269 or (YT_bin_34_GM001269 and YT_bin_34_GM001270) | -
FRD2: Fumarate reductase | Fumarate + Menaquinol 8 => Menaquinone 8 + Succinate | cytosol | - | YT_bin_34_GM001511 | -
FRD3: Fumarate reductase | 2-Demethylmenaquinol 8 + Fumarate => 2-Demethylmenaquinone 8 + Succinate | cytosol | 1.3.99.1 | YT_bin_34_GM001511 | -
FUM: Fumarase | Fumarate + H2O <=> L-Malate | cytosol | 4.2.1.2 | YT_bin_34_GM001275 and YT_bin_34_GM001276 | -
MDH: Malate dehydrogenase | L-Malate + NAD+ <=> H+ + NADH + Oxaloacetate | cytosol | 1.1.1.299, 1.1.1.37 | YT_bin_34_GM000231 | -
SUCD1: Succinate dehydrogenase | FADH2 + Fumarate => FAD + Succinate | cytosol | 1.3.5.1 | YT_bin_34_GM001511 | -

Genes: YT_bin_34_GM002159, YT_bin_34_GM001511, YT_bin_34_GM001275, YT_bin_34_GM001276, YT_bin_34_GM000231, YT_bin_34_GM001269, YT_bin_34_GM001270